One subsystem of workspaceFinalTests12thSep (franciscozorrilla/Chalmers-iGEM2018), a genome-scale metabolic model of an organism or community that the file does not name: 4 reactions.

1. N-Acetyl-D-glucosamine transport via PEP:Pyr PTS, EC 2.7.1.69
   N-Acetyl-D-glucosamine + Phosphoenolpyruvate => N-Acetyl-D-glucosamine 6-phosphate + Pyruvate  (system)

2. sn-Glycerol 3-phosphate transport via ABC system, EC 3.6.1.3, 3.6.1.5, 3.6.1.8, 3.6.1.15, 3.6.3.21
   ATP + H2O => ADP + Phosphate  (system)

3. Lactose transport via PEP:Pyr PTS
   Lactose + Phosphoenolpyruvate => Lactose-6-phosphate + Pyruvate  (system)

4. glcamine Transport
   ATP + H2O + D-Glucosamine => ADP + D-Glucosamine 6-phosphate  (system)

Subsystem: Transport Reaction